One subsystem of RA5 (SystemsBioinformatics/pub-data), a genome-scale metabolic model of Pseudomonas putida KT2440: 14 reactions and 11 genes.

1. 5-methyltetrahydrofolate:NADP+ oxidoreductase, EC 1.5.1.20
   NADP+ + 5-Methyltetrahydrofolate <-> NADPH + H+ + 5,10-Methylenetetrahydrofolate  (system)
   Genes: PP_4977

2. 5,10-methylenetetrahydrofolate:NADP+ oxidoreductase, EC 1.5.1.5
   NADP+ + 5,10-Methylenetetrahydrofolate <-> NADPH + 5,10-Methenyltetrahydrofolate  (system)
   Genes: PP_2265 or PP_1945

3. 5,10-Methenyltetrahydrofolate 5-hydrolase (decyclizing), EC 3.5.4.9
   H2O + 5,10-Methenyltetrahydrofolate <-> H+ + 10-Formyltetrahydrofolate  (system)
   Genes: PP_2265 or PP_1945

4. 10-Formyltetrahydrofolate:L-methionyl-tRNA N-formyltransferase, EC 2.1.2.9
   10-Formyltetrahydrofolate + L-Methionyl-tRNA <-> Tetrahydrofolate + N-Formylmethionyl-tRNA  (system)
   Genes: PP_0067

5. 5,6,7,8-tetrahydrofolate:NAD+ oxidoreductase, EC 1.5.1.3
   NAD+ + Tetrahydrofolate <-> NADH + H+ + Dihydrofolate  (system)
   Genes: PP_5132 or PP_4632

6. 5,6,7,8-tetrahydrofolate:NADP+ oxidoreductase, EC 1.5.1.3
   NADP+ + Tetrahydrofolate <-> NADPH + H+ + Dihydrofolate  (system)
   Genes: PP_5132 or PP_4632

7. dihydrofolate:NAD+ oxidoreductase, EC 1.5.1.3
   NAD+ + Dihydrofolate <-> NADH + H+ + Folate  (system)
   Genes: PP_5132

8. 5,6,7,8-tetrahydrofolate:NAD+ oxidoreductase, EC 1.5.1.3
   2 NAD+ + Tetrahydrofolate <-> 2 NADH + 2 H+ + Folate  (system)
   Genes: PP_5132

9. 5,6,7,8-tetrahydrofolate:NADP+ oxidoreductase, EC 1.5.1.3
   2 NADP+ + Tetrahydrofolate <-> 2 NADPH + 2 H+ + Folate  (system)
   Genes: PP_5132

10. dihydrofolate:NADP+ oxidoreductase, EC 1.5.1.3
   NADP+ + Dihydrofolate <-> NADPH + H+ + Folate  (system)
   Genes: PP_5132

11. rxn03005, EC 2.1.2.2
   H2O + 5,10-Methenyltetrahydrofolate + 5'-Phosphoribosylglycinamide <-> Tetrahydrofolate + 5'-Phosphoribosyl-N-formylglycinamide  (system)
   Genes: PP_1664 or PP_1457

12. S-Aminomethyldihydrolipoylprotein:(6S)-tetrahydrofolate aminomethyltransferase (ammonia-forming), EC 2.1.2.10
   H2O + 5,10-Methenyltetrahydrofolate -> Folinic acid  (system)
   Genes: PP_0986 or PP_5194

13. 5-Formyltetrahydrofolate cyclo-ligase (ADP-forming), EC 6.3.3.2
   ATP + H+ + Folinic acid <-> ADP + Orthophosphate + 5,10-Methenyltetrahydrofolate  (system)
   Genes: PP_5203

14. 5-methyltetrahydrofolate:NAD+ oxidoreductase, EC 1.5.1.20
   NAD+ + 5-Methyltetrahydrofolate <-> NADH + H+ + 5,10-Methylenetetrahydrofolate  (system)
   Genes: PP_4977

Subsystem: One carbon pool by folate